Cardiolipin Biosynthesis CL(10:0/i-14:0/i-14:0/i-14:0) (SMP0181255, PW182947)

Organism: Homo sapiens
Category: Metabolite Pathway / Metabolic

Summary
Cardiolipin (CL) is an important component of the inner mitochondrial membrane where it constitutes about 20% of the total lipid composition. It is essential for the optimal function of numerous enzymes that are involved in mitochondrial energy metabolism (Wikipedia). Cardiolipin biosynthesis occurs mainly in the mitochondria, but there also exists an alternative synthesis route for CDP-diacylglycerol that takes place in the endoplasmic reticulum. This second route may supplement this pathway. All membrane-localized enzymes are coloured dark green in the image. First, dihydroxyacetone phosphate (or glycerone phosphate) from glycolysis is used by the cytosolic enzyme glycerol-3-phosphate dehydrogenase [NAD(+)] to synthesize sn-glycerol 3-phosphate. Second, the mitochondrial outer membrane enzyme glycerol-3-phosphate acyltransferase esterifies an acyl-group to the sn-1 position of sn-glycerol 3-phosphate to form 1-acyl-sn-glycerol 3-phosphate (lysophosphatidic acid or LPA). Third, the enzyme 1-acyl-sn-glycerol-3-phosphate acyltransferase converts LPA into phosphatidic acid (PA or 1,2-diacyl-sn-glycerol 3-phosphate) by esterifying an acyl-group to the sn-2 position of the glycerol backbone. PA is then transferred to the inner mitochondrial membrane to continue cardiolipin synthesis. Fourth, magnesium-dependent phosphatidate cytidylyltransferase catalyzes the conversion of PA into CDP-diacylglycerol. Fifth, CDP-diacylglycerol--glycerol-3-phosphate 3-phosphatidyltransferase synthesizes phosphatidylglycerophosphate (PGP). Sixth, phosphatidylglycerophosphatase and protein-tyrosine phosphatase dephosphorylates PGP to form phosphatidylglycerol (PG). Last, cardiolipin synthase catalyzes the synthesis of cardiolipin by transferring a phosphatidyl group from a second CDP-diacylglycerol to PG. It requires a divalent metal cation cofactor.

Proteins
Glycerol-3-phosphate dehydrogenase [NAD(+)], cytoplasmic (GPD1, P21695); 1-Acyl-sn-glycerol-3-phosphate acyltransferase epsilon (AGPAT5, Q9NUQ2); Phosphatidate cytidylyltransferase 2 (CDS2, O95674); CDP-diacylglycerol--glycerol-3-phosphate 3-phosphatidyltransferase, mitochondrial (PGS1, Q32NB8); Phosphatidylglycerophosphatase and protein-tyrosine phosphatase 1 (PTPMT1, Q8WUK0); Cardiolipin synthase (CRLS1, Q9UJA2); Glycerol-3-phosphate acyltransferase

Genes in the diagram
GPAM

Metabolites
CDP-DG(i-14:0/i-14:0); Coenzyme A; Cytidine monophosphate; Cytidine triphosphate; Decanoyl-CoA; Dihydroxyacetone phosphate; Glycerol 3-phosphate; Hydrogen Ion; Isotetradecanoyl-CoA; LysoPA(10:0/0:0); NAD; NADH; PA(10:0/i-14:0); PG(16:0/16:0); Phosphate; Pyrophosphate; Water

Reactions among these elements
1. Dihydroxyacetone phosphate + NADH => Glycerol 3-phosphate + NAD; catalysed by Glycerol-3-phosphate dehydrogenase [NAD(+)], cytoplasmic (GPD1)
2. Decanoyl-CoA + Glycerol 3-phosphate => Coenzyme A + LysoPA(10:0/0:0); catalysed by Glycerol-3-phosphate acyltransferase (GPAM), glycerol-3-phosphate acyltransferase
3. LysoPA(10:0/0:0) + Isotetradecanoyl-CoA => Coenzyme A + PA(10:0/i-14:0); catalysed by 1-Acyl-sn-glycerol-3-phosphate acyltransferase epsilon

References
PMID 16678169, PMID 21173190, PMID 22409430, PMID 16460752, PMID 24549054, PMID 7772607, PMID 14702039, PMID 17974005